removalofsuperoxideradicals in an organism or community that the file does not name
Subsystem of PlantCoreMetabolism v1.3.0 (cropsinsilico/tissue-specific-FBA-models), a genome-scale metabolic model of an organism or community that the file does not name. It holds 6 reactions and 17 genes.

- 2 HYDROGEN-PEROXIDE => OXYGEN-MOLECULE + 2 H2O in the compartment x1. CATAL-RXN:Catalase (EC 1.11.1.6), encoded by Glyma.04G017500 or Glyma.14G223500 or Glyma.06G017900 or Glyma.17G261700.
- 2 H+ + 2 SUPER-OXIDE => HYDROGEN-PEROXIDE + OXYGEN-MOLECULE in the compartment p1. SUPEROX-DISMUT-RXN:Superoxide dismutase (EC 1.15.1.1), encoded by Glyma.20G196900 or Glyma.12G178800 or Glyma.19G240400 or Glyma.02G087700 or Glyma.20G050800 or Glyma.06G144500 or Glyma.03G242900 or Glyma.12G081300 or Glyma.04G221300 or Glyma.10G117100 or Glyma.10G193500 or Glyma.11G192700 or Glyma.16G153900.
- 2 SUPER-OXIDE + 2 H+ => HYDROGEN-PEROXIDE + OXYGEN-MOLECULE in the c1. SUPEROX-DISMUT-RXN:Superoxide dismutase (EC 1.15.1.1), encoded by Glyma.20G196900 or Glyma.12G178800 or Glyma.19G240400 or Glyma.02G087700 or Glyma.20G050800 or Glyma.06G144500 or Glyma.03G242900 or Glyma.12G081300 or Glyma.04G221300 or Glyma.10G117100 or Glyma.10G193500 or Glyma.11G192700 or Glyma.16G153900.
- 2 HYDROGEN-PEROXIDE => OXYGEN-MOLECULE + 2 H2O in the compartment x2. CATAL-RXN:Catalase (EC 1.11.1.6), encoded by Glyma.04G017500 or Glyma.14G223500 or Glyma.06G017900 or Glyma.17G261700.
- 2 H+ + 2 SUPER-OXIDE => HYDROGEN-PEROXIDE + OXYGEN-MOLECULE in the compartment p2. SUPEROX-DISMUT-RXN:Superoxide dismutase (EC 1.15.1.1), encoded by Glyma.20G196900 or Glyma.12G178800 or Glyma.19G240400 or Glyma.02G087700 or Glyma.20G050800 or Glyma.06G144500 or Glyma.03G242900 or Glyma.12G081300 or Glyma.04G221300 or Glyma.10G117100 or Glyma.10G193500 or Glyma.11G192700 or Glyma.16G153900.
- 2 SUPER-OXIDE + 2 H+ => HYDROGEN-PEROXIDE + OXYGEN-MOLECULE in the c2. SUPEROX-DISMUT-RXN:Superoxide dismutase (EC 1.15.1.1), encoded by Glyma.20G196900 or Glyma.12G178800 or Glyma.19G240400 or Glyma.02G087700 or Glyma.20G050800 or Glyma.06G144500 or Glyma.03G242900 or Glyma.12G081300 or Glyma.04G221300 or Glyma.10G117100 or Glyma.10G193500 or Glyma.11G192700 or Glyma.16G153900.